Folate biosynthesis in an organism or community that the file does not name
Subsystem of . (ModelSEED/MicrobiomeNotebooks), a genome-scale metabolic model of an organism or community that the file does not name. It holds 16 reactions and 12 genes.
The model file names no subsystems; reactions are grouped by the subsystem or pathway that their identifiers have in BiGG, VMH, KEGG or MetaCyc, so a group may be only a fragment of its pathway.

1. GTP 8,9-hydrolase, EC 3.5.4.16
   H2O + GTP -> Formamidopyrimidine nucleoside triphosphate  (cytosol)
   Genes: BGDBBA_11260

2. formamidopyrimidine nucleoside triphosphate amidohydrolase, EC 3.5.4.16
   H2O + Formamidopyrimidine nucleoside triphosphate <-> Formate + H+ + 2,5-Diaminopyrimidine nucleoside triphosphate  (cytosol)
   Genes: BGDBBA_11260

3. 2,5-Diaminopyrimidine nucleoside triphosphate mutase, EC 3.5.4.16
   2,5-Diaminopyrimidine nucleoside triphosphate <-> 2,5-Diamino-6-(5'-triphosphoryl-3',4'-trihydroxy-2'-oxopentyl)- amino-4-oxopyrimidine  (cytosol)
   Genes: BGDBBA_11260

4. 2-Amino-4-hydroxy-6-(erythro-1,2,3-trihydroxypropyl) dihydropteridine triphosphate hydrolase, EC 3.5.4.16
   2,5-Diamino-6-(5'-triphosphoryl-3',4'-trihydroxy-2'-oxopentyl)- amino-4-oxopyrimidine -> H2O + 7,8-Dihydroneopterin 3'-triphosphate  (cytosol)
   Genes: BGDBBA_11260

5. 2-amino-4-hydroxy-6-(erythro-1,2,3-trihydroxypropyl) dihydropteridine triphosphate lyase, EC 4.2.3.12
   7,8-Dihydroneopterin 3'-triphosphate <-> Triphosphate + 6-Pyruvoyltetrahydropterin  (cytosol)
   Genes: BGDBBA_10220

6. 7,8-dihydroneopterin 3'-triphosphate acetaldehyde-lyase (6-carboxy-5,6,7,8-tetrahydropterin and triphosphate-forming), EC 4.1.2.50
   H2O + 7,8-Dihydroneopterin 3'-triphosphate <-> H+ + Acetaldehyde + Triphosphate + 2-amino-4-oxo-3,4,5,6,7,8-hexahydropteridine-6-carboxylate  (cytosol)
   Genes: BGDBBA_10245 or BGDBBA_11270

7. 6-carboxy-5,6,7,8-tetrahydropterin ammonia-lyase, EC 4.3.99.3
   H+ + 2-amino-4-oxo-3,4,5,6,7,8-hexahydropteridine-6-carboxylate -> NH3 + 2-amino-4-oxo-4,7-dihydro-3H-pyrrolo[2,3-d]pyrimidine-5-carboxylate  (cytosol)
   Genes: BGDBBA_11265

8. 7-carboxy-7-carbaguanine:ammonia ligase (ADP-forming), EC 6.3.4.20
   ATP + NH3 + 2-amino-4-oxo-4,7-dihydro-3H-pyrrolo[2,3-d]pyrimidine-5-carboxylate -> H2O + ADP + Phosphate + H+ + 7-Cyano-7-deazaguanine  (cytosol)
   Genes: BGDBBA_11255

9. 7-aminomethyl-7-carbaguanine:NADP+ oxidoreductase, EC 1.7.1.13
   2 NADP + Base Q <-> 2 NADPH + 3 H+ + 7-Cyano-7-deazaguanine  (cytosol)
   Genes: BGDBBA_07075

10. 2-Amino-4-hydroxy-6-(erythro-1,2,3-trihydroxypropyl) dihydropteridine triphosphate phosphohydrolase (alkaline optimum), EC 3.1.3.1
   3 H2O + 7,8-Dihydroneopterin 3'-triphosphate -> 3 Phosphate + 3 H+ + Dihydroneopterin  (cytosol)
   Genes: BGDBBA_10570

11. 2-amino-4-hydroxy-6-(D-erythro-1,2,3-trihydroxypropyl)-7,8-dihydropteridine glycolaldehyde-lyase, EC 4.1.2.25
   Dihydroneopterin -> Glycolaldehyde + 6-hydroxymethyl dihydropterin  (cytosol)

12. ATP:2-amino-4-hydroxy-6-hydroxymethyl-7,8-dihydropteridine 6'-pyrophosphotransferase, EC 2.7.6.3
   ATP + 6-hydroxymethyl dihydropterin -> AMP + H+ + 2-Amino-4-hydroxy-6-hydroxymethyl-7-8-dihydropteridinediphosphate  (cytosol)
   Genes: BGDBBA_10560

13. 2-amino-4-hydroxy-6-hydroxymethyl-7,8-dihydropteridine-diphosphate:4-aminobenzoate 2-amino-4-hydroxydihydropteridine-6-methenyltransferase, EC 2.5.1.15
   ABEE + 2-Amino-4-hydroxy-6-hydroxymethyl-7-8-dihydropteridinediphosphate -> PPi + H+ + Dihydropteroate  (cytosol)
   Genes: BGDBBA_10565 or BGDBBA_10560

14. 2-amino-4-hydroxy-6-hydroxymethyl-7,8-dihydropteridine:4-aminobenzoate 2-amino-4-hydroxydihydropteridine-6-methenyltransferase, EC 2.5.1.15
   ABEE + 6-hydroxymethyl dihydropterin <-> H2O + Dihydropteroate  (cytosol)
   Genes: BGDBBA_10565 or BGDBBA_10560

15. 7,8-dihydropteroate:L-glutamate ligase (ADP-forming), EC 6.3.2.12, 6.3.2.17
   ATP + L-Glutamate + Dihydropteroate -> ADP + Phosphate + H+ + Dihydrofolate  (cytosol)
   Genes: (BGDBBA_07080 or BGDBBA_10575) and (BGDBBA_07080 or BGDBBA_10575)

16. Tetrahydrofolate:L-glutamate gamma-ligase (ADP-forming), EC 6.3.2.17
   ATP + L-Glutamate + Tetrahydrofolate -> ADP + Phosphate + H+ + THF-L-glutamate  (cytosol)
   Genes: BGDBBA_07080 or BGDBBA_10575

Genes: BGDBBA_10565, BGDBBA_10560, BGDBBA_11260, BGDBBA_10220, BGDBBA_10570, BGDBBA_07080, BGDBBA_10575, BGDBBA_07075, BGDBBA_11255, BGDBBA_11265, BGDBBA_10245, BGDBBA_11270